target_model_Cluster36_t1pks_otherks (kaist-sbml/gem): Purine and Pyrimidine Biosynthesis
Organism: an organism or community that the file does not name
21 reactions and 24 genes.

- L-Aspartate + GTP + IMP → N6-(1,2-Dicarboxyethyl)-AMP + Phosphate + GDP + 2 H+ in the cytoplasm. adenylosuccinate synthase (EC 6.3.4.4), encoded by SAP1_RS23575.
- N6-(1,2-Dicarboxyethyl)-AMP ⇌ AMP + Fumarate in the cytoplasm. adenylsuccinate lyase (EC 4.3.2.2), encoded by SAP1_RS36450.
- (S)-2-[5-Amino-1-(5-phospho-D-ribosyl)imidazole-4-carboxamido]succinate ⇌ 5-Amino-1-(5-Phospho-D-ribosyl)imidazole-4-carboxamide + Fumarate in the cytoplasm. adenylosuccinate lyase (EC 4.3.2.2), encoded by SAP1_RS36450.
- 5-Amino-1-(5-Phospho-D-ribosyl)imidazole-4-carboxamide + 10-Formyltetrahydrofolate ⇌ 5,6,7,8-Tetrahydrofolate + 5-Formamido-1-(5-phospho-D-ribosyl)imidazole-4-carboxamide in the cytoplasm. phosphoribosylaminoimidazolecarboxamide formyltransferase (EC 2.1.2.3), encoded by SAP1_RS17875.
- IMP + H2O ⇌ 5-Formamido-1-(5-phospho-D-ribosyl)imidazole-4-carboxamide in the cytoplasm. IMP cyclohydrolase (EC 2.1.2.3, 3.5.4.10), encoded by SAP1_RS17875.
- N1-(5-Phospho-D-ribosyl)glycinamide + 10-Formyltetrahydrofolate ⇌ 5,6,7,8-Tetrahydrofolate + H+ + N2-Formyl-N1-(5-phospho-D-ribosyl)glycinamide in the cytoplasm. phosphoribosylglycinamide formyltransferase (EC 2.1.2.2), encoded by SAP1_RS17880.
- N2-Formyl-N1-(5-phospho-D-ribosyl)glycinamide + H2O + L-Glutamine + ATP → Phosphate + H+ + 2-(Formamido)-N1-(5-phospho-D-ribosyl)acetamidine + L-Glutamate + ADP in the cytoplasm. phosphoribosylformylglycinamidine synthase (EC 6.3.5.3), encoded by SAP1_RS21460 and SAP1_RS21455 and SAP1_RS21450.
- ATP + 2-(Formamido)-N1-(5-phospho-D-ribosyl)acetamidine → Phosphate + 5-amino-1-(5-phospho-D-ribosyl)imidazole + ADP + 2 H+ in the cytoplasm. phosphoribosylaminoimidazole synthase (EC 6.3.3.1), encoded by SAP1_RS21430.
- 5-amino-1-(5-phospho-D-ribosyl)imidazole + CO2 ⇌ H+ + 5-amino-1-(5-phospho-D-ribosyl)imidazole-4-carboxylate in the cytoplasm. phosphoribosylaminoimidazole carboxylase (EC 4.1.1.21), encoded by SAP1_RS25975 and SAP1_RS25970.
- L-Aspartate + 5-amino-1-(5-phospho-D-ribosyl)imidazole-4-carboxylate + ATP → (S)-2-[5-Amino-1-(5-phospho-D-ribosyl)imidazole-4-carboxamido]succinate + Phosphate + ADP + H+ in the cytoplasm. phosphoribosylaminoimidazolesuccinocarboxamide synthase (EC 6.3.2.6), encoded by SAP1_RS21505.
- Carbamoyl phosphate + L-Aspartate → N-Carbamoyl-L-aspartate + Phosphate + H+ in the cytoplasm. aspartate carbamoyltransferase (EC 2.1.3.2), encoded by SAP1_RS35370.
- (S)-Dihydroorotate + H2O ⇌ N-Carbamoyl-L-aspartate + H+ in the cytoplasm. dihydroorotase (EC 3.5.2.3), encoded by SAP1_RS10545 or SAP1_RS35375.
- UTP + Ammonium + ATP → CTP + Phosphate + ADP + 2 H+ in the cytoplasm. CTP synthase (NH3) (EC 6.3.4.2), encoded by SAP1_RS33530.
- UTP + H2O + L-Glutamine + ATP → CTP + Phosphate + L-Glutamate + ADP + 2 H+ in the cytoplasm. CTP synthase (glutamine) (EC 6.3.4.2), encoded by SAP1_RS33530.
- Menaquinone 9 + (S)-Dihydroorotate → Menaquinol 9 + Orotate in the cytoplasm. dihydroorotic acid (menaquinone-9), encoded by SAP1_RS35395.
- Diphosphate + Orotidine 5'-phosphate ⇌ Orotate + 5-Phospho-alpha-D-ribose 1-diphosphate in the cytoplasm. orotate phosphoribosyltransferase (EC 2.4.2.10), encoded by SAP1_RS23440.
- 5-Phospho-alpha-D-ribose 1-diphosphate + H2O + L-Glutamine → Diphosphate + L-Glutamate + 5-Phospho-beta-D-ribosylamine in the cytoplasm. glutamine phosphoribosyldiphosphate amidotransferase (EC 2.4.2.14), encoded by SAP1_RS21435.
- Glycine + ATP + 5-Phospho-beta-D-ribosylamine ⇌ Phosphate + H+ + N1-(5-Phospho-D-ribosyl)glycinamide + ADP in the cytoplasm. phosphoribosylglycinamide synthase (EC 6.3.4.13), encoded by SAP1_RS21520.
- NAD+ + IMP + H2O → NADH + Xanthosine 5'-phosphate + H+ in the cytoplasm. IMP dehydrogenase (EC 1.1.1.205), encoded by (SAP1_RS25870 and SAP1_RS35475 and SAP1_RS25875) or SAP1_RS25870 or SAP1_RS35475.
- Xanthosine 5'-phosphate + ATP + L-Glutamine + H2O → Diphosphate + GMP + L-Glutamate + 2 H+ + AMP in the cytoplasm. GMP synthase (EC 6.3.5.2), encoded by SAP1_RS18045.
- H+ + Orotidine 5'-phosphate → CO2 + UMP in the cytoplasm. orotidine-5'-phosphate decarboxylase (EC 4.1.1.23), encoded by SAP1_RS35400.